Transport, Outer Membrane in an organism or community that the file does not name
Subsystem of SRR9220424.asm1 (Gibbons-Lab/2021_microbiome_course_data), a genome-scale metabolic model of an organism or community that the file does not name. It holds 26 reactions and 1 gene.
The model file names no subsystems; reactions are grouped by the subsystem or pathway that their identifiers have in BiGG, VMH, KEGG or MetaCyc, so a group may be only a fragment of its pathway.

1. 2 5 diketo D gluconate transport via diffusion  extracellular to periplasm (25DKGLCNtex)
   2,5-diketo-D-gluconate [extracellular space] <=> 2,5-diketo-D-gluconate [periplasm]

2. Ketogluconate transport via diffusion  extracellular to periplasm (2DHGLCNtex)
   2-Dehydro-D-gluconate [extracellular space] <=> 2-Dehydro-D-gluconate [periplasm]

3. 3-methylbutanoic acid transport via diffusion (extracellular to periplasm) (3MBtex)
   3-Methylbutanoic acid [extracellular space] <=> 3-Methylbutanoic acid [periplasm]

4. Ampicilin transport  extracellular (APCtex)
   Ampicillin [extracellular space] <=> Ampicillin [periplasm]

5. Beta Alaninamide transport via diffusion  extracellular to periplasm (BLAMDtex)
   Beta Alaninamide [extracellular space] <=> Beta Alaninamide [periplasm]

6. Benzyl alcohol transport via diffusion (extraorganism to periplasm) (BZALCtex)
   Benzyl alcohol [periplasm] <=> Benzyl alcohol [extracellular space]

7. Benzoate transport via diffusion (extracellular to periplasm) (BZtex)
   Benzoate [extracellular space] <=> Benzoate [periplasm]

8. L Carnosine transport via diffusion  extracellular to periplasm (CARNtex)
   L-Carnosine [extracellular space] <=> L-Carnosine [periplasm]

9. Chloramphenicol transport via TolC system (CMtpp)
   Chloramphenicol [periplasm] + H+ [periplasm] => Chloramphenicol [extracellular space] + H+ [cytosol]
   Genes: k79_516_5

10. Co transport via diffusion (extracellular to periplasm) (COt_1)
   Carbon monoxide [extracellular space] <=> Carbon monoxide [periplasm]
   Genes: none (spontaneous)

11. Creatinine transport via diffusion  extracellular to periplasm (CRTNtex)
   Creatinine [extracellular space] <=> Creatinine [periplasm]

12. Ferric-dicitrate transport via ton system (extracellular) (FE3DCITtonex)
   Fe(III)dicitrate [extracellular space] + H+ [periplasm] => Fe(III)dicitrate [periplasm] + H+ [cytosol]

13. Fe-enterobactin transport via ton system (extracellular) (FEENTERtonex)
   Fe-enterobactin [extracellular space] + H+ [periplasm] => Fe-enterobactin [periplasm] + H+ [cytosol]

14. L Glycinylglycine transport via diffusion  extracellular to periplasm (GLYGLYtex)
   Glycylglycine [extracellular space] <=> Glycylglycine [periplasm]

15. Bicarbonate transport via diffusion (extracellular to periplasm) (HCO3tex)
   Bicarbonate [extracellular space] <=> Bicarbonate [periplasm]

16. Indole 3 acetate transport  exterior (IND3ACtex)
   Indole 3 acetate [periplasm] <=> Indole 3 acetate [extracellular space]

17. Maltohexaose transport via diffusion (extracellular to periplasm) irreversible (MALTHXtexi)
   Maltohexaose [extracellular space] => Maltohexaose [periplasm]

18. MaltoseMaltotriose transport via diffusion (extracellular to periplasm) irreversible (MALTtexi)
   Maltose [extracellular space] => Maltose [periplasm]

19. M xylene  outer membrane porin transport (M_Xylt1)
   M-Xylene [extracellular space] <=> M-Xylene [periplasm]

20. Nitrogen exchange, diffusion (extra-organism to periplasm) (N2tex)
   Nitrogen [extracellular space] <=> Nitrogen [periplasm]

21. Propanol transport via diffusion (extracellular to periplasm) (PPOHtex)
   1-Propanol [extracellular space] <=> 1-Propanol [periplasm]

22. P xylene  outer membrane porin transport (P_Xylt1)
   P-methyltoluene [extracellular space] <=> P-methyltoluene [periplasm]

23. Salmochelin S4 Fe III transport via ton system extracellular (SALCHS4FEtonex)
   H+ [periplasm] + Salmochelin-S4-Fe-III [extracellular space] => H+ [cytosol] + Salmochelin-S4-Fe-III [periplasm]

24. Trinitrotoluene transport via diffusion  extracellular to periplasm  irreversible (TNTtex)
   2 4 6 Trinitrotoluene [extracellular space] => 2 4 6 Trinitrotoluene [periplasm]

25. Toluene  outer membrane porin transport (TOLtex)
   Toluene [extracellular space] <=> Toluene [periplasm]

26. Tetracycline transport via TolC system (TTRCYCtpp)
   H+ [periplasm] + Tetracycline [periplasm] => H+ [cytosol] + Tetracycline [extracellular space]
   Genes: k79_516_5